Starch and sucrose metabolism in an organism or community that the file does not name
Subsystem of SRR9205541.asm1 (Gibbons-Lab/2021_microbiome_course_data), a genome-scale metabolic model of an organism or community that the file does not name. It holds 10 reactions and 11 genes.
The model file names no subsystems; reactions are grouped by the subsystem or pathway that their identifiers have in BiGG, VMH, KEGG or MetaCyc, so a group may be only a fragment of its pathway.

1. Beta-glucosidase (BGLA), EC 3.2.1.21, 3.2.1.74
   Cellobiose + H2O ⇌ 2 D-Glucose  (cytosol)
   Genes: k141_60_175 or k141_64_68

2. Maltose 6  phosphate glucosidase (MAL6PG), EC 3.2.1.122
   H2O + Maltose 6'-phosphate ⇌ D-Glucose 6-phosphate + D-Glucose  (cytosol)

3. Beta-glucoside kinase (BGLK)
   ATP + Cellobiose + H2O → ADP + D-Glucose 6-phosphate + D-Glucose + H+  (cytosol)
   Genes: k141_60_38

4. RXN-12960 (MAK)
   ATP + Maltose ⇌ ADP + H+ + Alpha-maltose 1-phosphate  (cytosol)
   Genes: k141_41_26

5. Maltosyltransferase  4 units specific (MALTT)
   2 Alpha-maltose 1-phosphate → Glycogen 4 units linear glucan + 2 Phosphate  (cytosol)

6. 1 4 alpha glucan branching enzyme  glyg4n   bglyg4n (GLBRAN3)
   Glycogen 4 units linear glucan → Branching glycogen 4 units  (cytosol)

7. Glycogen debranching enzyme  bglyg4n   glyg4n (GLDBRAN3)
   Branching glycogen 4 units → Glycogen 4 units linear glucan  (cytosol)
   Genes: k141_30_235

8. Isoamylase (ISOAML)
   Branching glycogen 4 units + H2O → Maltotetraose  (cytosol)
   Genes: k141_30_235

9. Alpha glucosidase (MALT), EC 3.2.1.20
   H2O + Maltose → 2 D-Glucose  (cytosol)
   Genes: k141_41_18 or k141_41_26 or k141_41_27 or k141_41_28 or k141_48_79 or k141_50_133

10. MNXR86162 (PEPA)
   Maltose + Phosphate → H2O + Maltose 6'-phosphate  (cytosol)
   Genes: k141_49_43

Genes: k141_60_175, k141_64_68, k141_60_38, k141_30_235, k141_41_26, k141_41_18, k141_41_27, k141_41_28, k141_48_79, k141_50_133, k141_49_43